Biosynthesis of ansamycins in Cyanothece sp. (strain PCC 8802)
Subsystem of Path2Models BMID000000141964, a genome-scale metabolic model of Cyanothece sp. (strain PCC 8802). It holds 1 reaction and 1 gene.
The model assigns no subsystems; reactions are grouped by the KEGG pathway of their KEGG reaction, so a group may be only a fragment of its pathway. Arrows are two-way because the pipeline did not curate directions.

1. sedoheptulose-7-phosphate:D-glyceraldehyde-3-phosphate glycolaldehydetransferase (MNXR60191_i), EC 2.2.1.-, 2.2.1.1
   sedoheptulose 7-phosphate(2-) + 1-deoxy-1-imino-D-erythrose 4-phosphate <=> 3-amino-3-deoxy-D-fructose 6-phosphate + D-ribose 5-phosphate  (intracellular)
   Genes: Cyan8802_0870